A KEGG organism pathway
Organism: Neisseria meningitidis NZ-05/33 (serogroup B) (Prokaryotes > Bacteria > Betaproteobacteria > Neisseria)
Projected from a reference pathway through KEGG orthologs, so not all of it need apply to this organism.

[Reaction sequence 1]
1) L-Serine => O-Acetyl-L-serine. L-Serine + Acetyl-CoA <=> O-Acetyl-L-serine + CoA (R00586, EC 2.3.1.30). Catalysed by serine O-acetyltransferase: cysE (NMBNZ0533_0599).
2) O-Acetyl-L-serine + Hydrogen sulfide => L-Cysteine. O-Acetyl-L-serine + Hydrogen sulfide <=> L-Cysteine + Acetate (R00897, EC 2.5.1.47). Catalysed by cysteine synthase: cysK (NMBNZ0533_0814).

[Reaction sequence 2 (genes listed for only part of it)]
1) Sulfate <=> Adenylyl sulfate. ATP + Sulfate <=> Diphosphate + Adenylyl sulfate (R00529, EC 2.7.7.4). Catalysed by sulfate adenylyltransferase subunit 1: cysN (NMBNZ0533_1164); sulfate adenylyltransferase subunit 2: cysD (NMBNZ0533_1165).
2) Adenylyl sulfate => 3'-Phosphoadenylyl sulfate. Reaction R00509. No gene is listed for this step.
3) 3'-Phosphoadenylyl sulfate => Sulfite. Thioredoxin + 3'-Phosphoadenylyl sulfate <=> Thioredoxin disulfide + Sulfite + Adenosine 3',5'-bisphosphate (R02021, EC 1.8.4.8). Catalysed by phosphoadenosine phosphosulfate reductase: cysH (NMBNZ0533_1166).
4) Sulfite <=> Hydrogen sulfide. Hydrogen sulfide + 3 NADP+ + 3 H2O <=> Sulfite + 3 NADPH + 3 H+ (R00858, EC 1.8.1.2). Catalysed by sulfite reductase (NADPH) flavoprotein alpha-component: cysJ (NMBNZ0533_1163); sulfite reductase (NADPH) hemoprotein beta-component: cysI (NMBNZ0533_1162).

[Further reactions]
- O-Succinyl-L-homoserine + Hydrogen sulfide => Succinate + L-Homocysteine. O-Succinyl-L-homoserine + Hydrogen sulfide <=> L-Homocysteine + Succinate (R01288, EC 2.5.1.48, 2.5.1.-). Catalysed by cystathionine gamma-synthase: metC (NMBNZ0533_0851); O-succinylhomoserine sulfhydrylase: metZ (NMBNZ0533_1585).
- Thiosulfate => Sulfite. Thiosulfate + Cyanide ion <=> Sulfite + Thiocyanate (R01931, EC 2.8.1.1). Catalysed by thiosulfate sulfurtransferase: NMBNZ0533_0834.
- L-Homoserine => O-Succinyl-L-homoserine. Succinyl-CoA + L-Homoserine <=> CoA + O-Succinyl-L-homoserine (R01777, EC 2.3.1.46). Catalysed by homoserine O-acetyltransferase/O-succinyltransferase: metX (NMBNZ0533_0991).

[Other genes on the map]
- sbp (NMBNZ0533_1070): sulfate ABC transporter, periplasmic sulfate-binding protein [K02048]
- cysT (NMBNZ0533_0930): sulfate ABC transporter, permease protein CysT [K02046]
- cysW (NMBNZ0533_0929): sulfate ABC transporter, permease protein CysW [K02047]
- cysA (NMBNZ0533_0928): sulfate ABC transporter, ATP-binding protein [K02045; EC 7.3.2.3]

[Compounds on the reference map, across all species]
Acetate; Succinate; 3'-Phosphoadenylyl sulfate; Adenosine 3',5'-bisphosphate; Sulfate; L-Serine; Acetaldehyde; Sulfur; Sulfite; L-Cysteine; L-Homocysteine; Adenylyl sulfate; Taurine; L-Homoserine; Hydrogen sulfide; Thiosulfate; Methanethiol; Dimethyl sulfide; O-Acetyl-L-serine; O-Succinyl-L-homoserine; Trithionate; Tetrathionate; 2-(Methylthio)ethanesulfonate; S,S-Dimethyl-beta-propiothetin; 3-(Methylthio)propanoate; Dimethyl sulfone; Dimethyl sulfoxide; Methanesulfonic acid; Alkanesulfonate; Polysulfide; 3-(Methylthio)propanoyl-CoA; 3-(Methylthio)acryloyl-CoA

The pathway described above: Sulfur metabolism - Neisseria meningitidis NZ-05/33 (serogroup B)
KEGG pathway nmz00920
Class: Metabolism > Energy metabolism

Sulfur is an essential element for life and the metabolism of organic sulfur compounds plays an important role in the global sulfur cycle. Sulfur occurs in various oxidation states ranging from +6 in sulfate to -2 in sulfide (H2S). Sulfate reduction can occur in both an energy consuming assimilatory pathway and an energy producing dissimilatory pathway. The assimilatory pathway, which is found in a wide range of organisms, produces reduced sulfur compounds for the biosynthesis of S-containing amino acids and does not lead to direct excretion of sulfide. In the dissimilatory pathway, which is restricted to obligatory anaerobic bacterial and archaeal lineages, sulfate (or sulfur) is the terminal electron acceptor of the respiratory chain producing large quantities of inorganic sulfide. Both pathways start from the activation of sulfate by reaction with ATP to form adenylyl sulfate (APS). In the assimilatory pathway APS is converted to 3'-phosphoadenylyl sulfate (PAPS) and then reduced to sulfite, and sulfite is further reduced to sulfide by the assimilatory sulfite reductase. In the dissimilatory pathway APS is directly reduced to sulfite, and sulfite is further reduced to sulfide by the dissimilatory sulfite reductase. The capacity for oxidation of sulfur is quite widespread among bacteria and archaea, comprising phototrophs and chemolithoautotrophs. The SOX (sulfur-oxidation) system is a well-known sulfur oxidation pathway and is found in both photosynthetic and non-photosynthetic sulfur-oxidizing bacteria. Green sulfur bacteria and purple sulfur bacteria carry out anoxygenic photosynthesis with reduced sulfur compounds such as sulfide and elemental sulfur, as well as thiosulfate (in some species with the SOX system), as the electron donor for photoautotrophic growth. In some chemolithoautotrophic sulfur oxidizers (such as Thiobacillus denitrificans), it has been suggested that dissimilatory sulfur reduction enzymes operate in the reverse direction, forming a sulfur oxidation pathway from sulfite to APS and then to sulfate.

[Modules complete in this genome]
- Cysteine biosynthesis, serine => cysteine (M00021)
